Lysine metabolism in Helicobacter pylori NAK7
Subsystem of AGORA2 Helicobacter pylori NAK7, a genome-scale metabolic model of Helicobacter pylori NAK7, version 2.01. It holds 13 reactions and 17 genes.
Reactions are grouped by the subsystem they have in other AGORA2 strains.

1. Lysine biosynthesis AAA pathway 2/AcetylCoA to Lysine (ACCOALYS2)
   N2-Acetyl-L-aminoadipyl-delta-phosphate + NADPH -> N2-Acetyl-L-aminoadipate semialdehyde + NADP+ + phosphate  (cytoplasm)
   Genes: H047_RS0107900 or WP_024112884.1

2. N2-(D-1-carboxylethyl)-L-lysine:NADP+ oxidoreductase (L-lysine-forming) (CELYSOR)
   H2O + Lysopine + NADP+ <-> H+ + L-lysine + NADPH + Pyruvate  (cytoplasm)
   Genes: WP_024112734.1 or H047_RS0106890

3. lysine decarboxylase (LYSDC), EC 4.1.1.18
   H+ + L-lysine -> 1,5-Diaminopentane + CO2  (cytoplasm)
   Genes: WP_024112545.1 or H047_RS0105640

4. 4-hydroxy-tetrahydrodipicolinate synthase (4HTHDS)
   L-Aspartate 4-semialdehyde + Pyruvate <-> 4-hydroxy-tetrahydrodipicolinate + H2O + H+  (cytoplasm)
   Genes: 1282880.3.37.peg

5. 4-hydroxy-tetrahydrodipicolinate reductase (4HTHDR)
   4-hydroxy-tetrahydrodipicolinate + H+ + NADH <-> H2O + NAD+ + 2,3,4,5-Tetrahydrodipicolinate  (cytoplasm)
   Genes: 1282880.3.646.peg

6. tetrahydrodipicolinate succinylase (THDPS), EC 2.3.1.117
   H2O + Succinyl-CoA + 2,3,4,5-Tetrahydrodipicolinate -> CoA + N-Succinyl-2-L-amino-6-oxoheptanedioate  (cytoplasm)
   Genes: 1282880.3.1001.peg

7. succinyldiaminopimelate transaminase (SDPTA), EC 2.6.1.17
   2-Oxoglutarate + N-Succinyl-LL-2,6-diaminoheptanedioate <-> L-glutamate + N-Succinyl-2-L-amino-6-oxoheptanedioate  (cytoplasm)
   Genes: 1282880.3.1003_9.peg

8. N6-(L-1,3-Dicarboxypropyl)-L-lysine:NAD+ oxidoreductase (SACCRPOR)
   H2O + NAD+ + L-saccharopinate(1-) <-> L-allysine + L-glutamate + H+ + NADH  (cytoplasm)
   Genes: WP_024111962.1

9. N-acetyl-L,L-diaminopimelate deacetylase (DAPDA), EC 3.5.1.47
   H2O + N6-Acetyl-LL-2,6-diaminoheptanedioate <-> LL-2,6-Diaminoheptanedioate + Acetate  (cytoplasm)
   Genes: 1282880.3.1062_17.peg

10. diaminopimelate epimerase (DAPE), EC 5.1.1.7
   LL-2,6-Diaminoheptanedioate <-> meso-2,6-Diaminoheptanedioate  (cytoplasm)
   Genes: WP_024112517.1 or H047_RS0105400

11. diaminopimelate decarboxylase (DAPDC), EC 4.1.1.20
   meso-2,6-Diaminoheptanedioate + H+ -> CO2 + L-lysine  (cytoplasm)
   Genes: 1282880.3.41_21.peg

12. succinyl-diaminopimelate desuccinylase (SDPDS), EC 3.5.1.18
   H2O + N-Succinyl-LL-2,6-diaminoheptanedioate -> LL-2,6-Diaminoheptanedioate + Succinate  (cytoplasm)
   Genes: 1282880.3.1251.peg

13. rxn01421 (r0396)
   2-oxoadipate(2-) + NAD+ + Ammonium <-> 2-aminomuconate(2-) + H2O + H+ + NADH  (cytoplasm)
   Genes: WP_024112685.1

Genes: 1282880.3.646.peg, 1282880.3.37.peg, H047_RS0107900, WP_024112884.1, WP_024112734.1, H047_RS0106890, 1282880.3.1062_17.peg, 1282880.3.41_21.peg, WP_024112517.1, H047_RS0105400, WP_024112545.1, H047_RS0105640, WP_024111962.1, 1282880.3.1251.peg, 1282880.3.1003_9.peg, 1282880.3.1001.peg, WP_024112685.1